Achromobacter xylosoxidans PCF1_G1417 (cristalzucsd/Achromobacter_xylosoxidans): Purine and Pyrimidine Biosynthesis
Organism: Achromobacter xylosoxidans
27 reactions and 22 genes.
The model file names no subsystems; reactions are grouped by the subsystem or pathway that their identifiers have in BiGG, VMH, KEGG or MetaCyc, so a group may be only a fragment of its pathway.

1. Dihydroorotase (DHORTS), EC 3.5.2.3
   (S)-Dihydroorotate + H2O ⇌ H+ + N-Carbamoyl-L-aspartate  (cytoplasm)
   Genes: fig|222.451.peg.890
   Rhea 24296, 24298; KEGG R01993; MetaNetX MNXR97428

2. Orotidine-5'-phosphate decarboxylase (OMPDC), EC 4.1.1.23
   H+ + Orotidine 5'-phosphate → UMP + CO2  (cytoplasm)
   Genes: fig|222.451.peg.2484
   Rhea 11597, 11599; KEGG R00965; MetaNetX MNXR102190

3. Orotate phosphoribosyltransferase (ORPT), EC 2.4.2.10
   Orotidine 5'-phosphate + Diphosphate ⇌ 5-Phospho-alpha-D-ribose 1-diphosphate + Orotate  (cytoplasm)
   Genes: fig|222.451.peg.2024
   Rhea 10381, 10383; KEGG R01870; MetaNetX MNXR102231

4. Glutamine phosphoribosyldiphosphate amidotransferase (GLUPRT), EC 2.4.2.14
   L-Glutamine + H2O + 5-Phospho-alpha-D-ribose 1-diphosphate → Diphosphate + L-Glutamate + 5-Phospho-beta-D-ribosylamine  (cytoplasm)
   Genes: fig|222.451.peg.5006 or fig|222.451.peg.5006
   Rhea 14905, 14908; KEGG R01072; MetaNetX MNXR100287

5. Phosphoribosylglycinamide synthase (PRAGSr), EC 6.3.4.13
   ATP + Glycine + 5-Phospho-beta-D-ribosylamine ⇌ H+ + ADP + Phosphate + N1-(5-Phospho-D-ribosyl)glycinamide  (cytoplasm)
   Genes: fig|222.451.peg.5575
   KEGG R04144; MetaNetX MNXR103139

6. GAR transformylase-T (GART), EC 2.1.2.-
   ATP + Formate + N1-(5-Phospho-D-ribosyl)glycinamide → H+ + ADP + Phosphate + N2-Formyl-N1-(5-phospho-D-ribosyl)glycinamide  (cytoplasm)
   Genes: fig|222.451.peg.2059
   Rhea 24830, 24832; KEGG R06974; MetaNetX MNXR100042

7. Phosphoribosylformylglycinamidine synthase (PRFGS), EC 6.3.5.3
   ATP + L-Glutamine + H2O + N2-Formyl-N1-(5-phospho-D-ribosyl)glycinamide → 2-(Formamido)-N1-(5-phospho-D-ribosyl)acetamidine + H+ + ADP + Phosphate + L-Glutamate  (cytoplasm)
   Genes: fig|222.451.peg.3921 or fig|222.451.peg.3921
   Rhea 17132, 17129; MetaNetX MNXR138721

8. Phosphoribosylaminoimidazole synthase (PRAIS), EC 6.3.3.1
   2-(Formamido)-N1-(5-phospho-D-ribosyl)acetamidine + ATP → 2 H+ + ADP + 5-amino-1-(5-phospho-D-ribosyl)imidazole + Phosphate  (cytoplasm)
   Genes: fig|222.451.peg.774
   Rhea 23033, 23032; MetaNetX MNXR138720

9. Phosphoribosylaminoimidazole carboxylase (AIRC2), EC 6.3.4.18
   5-amino-1-(5-phospho-D-ribosyl)imidazole + ATP + Bicarbonate → H+ + ADP + Phosphate + 5-phosphoribosyl-5-carboxyaminoimidazole  (cytoplasm)
   Genes: fig|222.451.peg.2897
   Rhea 19318, 19320; MetaNetX MNXR95644

10. Phosphoribosylaminoimidazole carboxylase (mutase rxn) (AIRC3), EC 5.4.99.18
   5-amino-1-(5-phospho-D-ribosyl)imidazole-4-carboxylate ⇌ 5-phosphoribosyl-5-carboxyaminoimidazole  (cytoplasm)
   Genes: fig|222.451.peg.2896
   Rhea 13194, 13196; KEGG R07405; MetaNetX MNXR95645

11. Phosphoribosylglycinamide formyltransferase (GARFT), EC 2.1.2.2
   10-Formyltetrahydrofolate + N1-(5-Phospho-D-ribosyl)glycinamide ⇌ H+ + 5,6,7,8-Tetrahydrofolate + N2-Formyl-N1-(5-phospho-D-ribosyl)glycinamide  (cytoplasm)
   Genes: fig|222.451.peg.3779
   Rhea 15053, 15054; KEGG R04325; MetaNetX MNXR99623

12. Phosphoribosylaminoimidazolecarboxamide formyltransferase (AICART), EC 2.1.2.3
   10-Formyltetrahydrofolate + 5-Amino-1-(5-Phospho-D-ribosyl)imidazole-4-carboxamide ⇌ 5,6,7,8-Tetrahydrofolate + 5-Formamido-1-(5-phospho-D-ribosyl)imidazole-4-carboxamide  (cytoplasm)
   Genes: fig|222.451.peg.685
   Rhea 22192, 22193; KEGG R04560; MetaNetX MNXR95639

13. IMP cyclohydrolase (IMPC), EC 2.1.2.3, 3.5.4.10
   IMP + H2O ⇌ 5-Formamido-1-(5-phospho-D-ribosyl)imidazole-4-carboxamide  (cytoplasm)
   Genes: fig|222.451.peg.685
   Rhea 18446, 18445; KEGG R01127; MetaNetX MNXR100783

14. Dihydoorotic acid dehydrogenase (quinone8) (DHORD2)
   (S)-Dihydroorotate + Ubiquinone-8 → Ubiquinol-8 + Orotate  (cytoplasm)
   Genes: fig|222.451.peg.649
   Rhea 28689, 28688; MetaNetX MNXR97418

15. CTP synthase (glutamine) (CTPS2), EC 6.3.4.2
   ATP + UTP + L-Glutamine + H2O → 2 H+ + CTP + ADP + Phosphate + L-Glutamate  (cytoplasm)
   Genes: fig|222.451.peg.330
   Rhea 26427, 26429; KEGG R00573; MetaNetX MNXR96945

16. Aspartate carbamoyltransferase (ASPCT), EC 2.1.3.2
   L-Aspartate + Carbamoyl phosphate → H+ + Phosphate + N-Carbamoyl-L-aspartate  (cytoplasm)
   Genes: fig|222.451.peg.1119 or fig|222.451.peg.101
   Rhea 20015, 20014; KEGG R01397; MetaNetX MNXR96080

17. Phosphoribosylaminoimidazolesuccinocarboxamide synthase (PRASCSi), EC 6.3.2.6
   L-Aspartate + 5-amino-1-(5-phospho-D-ribosyl)imidazole-4-carboxylate + ATP → H+ + ADP + Phosphate + (S)-2-[5-Amino-1-(5-phospho-D-ribosyl)imidazole-4-carboxamido]succinate  (cytoplasm)
   Genes: fig|222.451.peg.2893
   Rhea 22631, 22628; KEGG R04591; MetaNetX MNXR108987

18. Adenylosuccinate lyase (ADSL2r), EC 4.3.2.2
   (S)-2-[5-Amino-1-(5-phospho-D-ribosyl)imidazole-4-carboxamido]succinate ⇌ 5-Amino-1-(5-Phospho-D-ribosyl)imidazole-4-carboxamide + Fumarate  (cytoplasm)
   Genes: fig|222.451.peg.41
   Rhea 23920, 23923; KEGG R04559; MetaNetX MNXR108966

19. Adenylsuccinate lyase (ADSL1r), EC 4.3.2.2
   N6-(1,2-Dicarboxyethyl)-AMP ⇌ Fumarate + AMP  (cytoplasm)
   Genes: fig|222.451.peg.41
   Rhea 16854, 16853; KEGG R01083; MetaNetX MNXR95493

20. Fumarate dependent DHORD (DHORDfum), EC 1.3.98.1
   (S)-Dihydroorotate + Fumarate → Orotate + Succinate  (cytoplasm)
   Rhea 30059, 30060; KEGG R01867; MetaNetX MNXR97425

21. Purine Nucleoside Phorphoramidase (PNSPA)
   GMP-N-?-(N-?-acetyl lysine methyl ester) 5'-phosphoramidate + H2O → N-?-acetyl lysine methyl ester + GMP  (cytoplasm)
   Genes: fig|222.451.peg.1520

22. GMP reductase (GMPR), EC 1.7.1.7
   2 H+ + GMP + NADPH → IMP + Ammonium + NADP+  (cytoplasm)
   Genes: fig|222.451.peg.4077
   Rhea 17186, 17188; KEGG R01134; MetaNetX MNXR100382

23. IMP dehydrogenase (IMPD), EC 1.1.1.205
   IMP + NAD+ + H2O → H+ + Xanthosine 5'-phosphate + NADH  (cytoplasm)
   Genes: fig|222.451.peg.4077
   Rhea 11711, 11710; KEGG R01130; MetaNetX MNXR100830

24. GMP synthase (GMPS2), EC 6.3.5.2
   ATP + L-Glutamine + Xanthosine 5'-phosphate + H2O → 2 H+ + Diphosphate + L-Glutamate + GMP + AMP  (cytoplasm)
   Genes: fig|222.451.peg.4078
   Rhea 11680, 11682; KEGG R01231; MetaNetX MNXR100384

25. GMP synthase (GMPS), EC 6.3.5.2
   Ammonium + ATP + Xanthosine 5'-phosphate → 2 H+ + Diphosphate + GMP + AMP  (cytoplasm)
   Genes: fig|222.451.peg.4078
   Rhea 18304, 18303; KEGG R01230; MetaNetX MNXR100383

26. Adenylosuccinate synthase (ADSS), EC 6.3.4.4
   L-Aspartate + IMP + GTP → 2 H+ + Phosphate + GDP + N6-(1,2-Dicarboxyethyl)-AMP  (cytoplasm)
   Genes: fig|222.451.peg.5504
   Rhea 15755, 15756; KEGG R01135; MetaNetX MNXR95495

27. Dihydroorotic acid (menaquinone-8) (DHORD5)
   (S)-Dihydroorotate + Menaquinone 8 → Menaquinol 8 + Orotate  (cytoplasm)
   Rhea 29200, 29201; MetaNetX MNXR97421